One subsystem of AGORA2 Escherichia coli CUMT8, a genome-scale metabolic model of Escherichia coli CUMT8, version 2.01: 35 reactions and 70 genes.

reaction | equation | compartment | EC | gene rule | PMID
L-Citramalyl-CoA hydro-lyase | (3S)-citramalyl-CoA(5-) <=> Water + itaconyl-CoA(5-) | cytosol | - | ECMT8_RS13315 | -
aldehyde dehydrogenase (aminoacetaldehyde, nad[c]) | Aminoacetaldehyde + Water + Nicotinamide adenine dinucleotide <=> Glycine + 2 proton + Nicotinamide adenine dinucleotide - reduced | cytosol | 1.2.1.3 | WP_000153502.1 or WP_001065574.1 or WP_000183978.1 or WP_001075711.1 or WP_000115947.1 | -
(R)-Acetoin racemase | (R)-Acetoin <=> (S)-Acetoin | cytosol | - | ECMT8_RS14675 or WP_000816280.1 | -
2-Oxogluterate synthase | Carbon dioxide + Nicotinamide adenine dinucleotide - reduced + Succinyl-CoA => 2-Oxoglutarate + Coenzyme A + Nicotinamide adenine dinucleotide | cytosol | 1.2.4.2, 1.8.1.4, 2.3.1.61 | ECMT8_RS00205 or ECMT8_RS00210 | -
alcohol dehydrogenase (glycerol) | D-Glyceraldehyde + proton + Nicotinamide adenine dinucleotide - reduced <=> Glycerol + Nicotinamide adenine dinucleotide | cytosol | 1.1.1.1 | (ECMT8_RS12695 or ECMT8_RS13675 or WP_001345756.1 or ECMT8_RS15860 or ECMT8_RS05515 or ECMT8_RS03065 or WP_001389176.1) or WP_001058807.1 | -
Alcohol Dehydrogenase (L-Lactaldehyde) | (S)-lactaldehyde + Nicotinamide adenine dinucleotide => proton + methylglyoxal + Nicotinamide adenine dinucleotide - reduced | cytosol | 1.1.1.21, 1.1.1.6 | WP_001058807.1 | -
Lactoylglutathione Lyase | Reduced glutathione + methylglyoxal => (R)-S-lactoylglutathionate(1-) | cytosol | 4.4.1.5 | WP_001237797.1 or ECMT8_RS11720 | -
Hydroxyacylglutathione Hydrolase | Water + (R)-S-lactoylglutathionate(1-) => Reduced glutathione + proton + D-lactate | cytosol | 3.1.2.6 | WP_001052720.1 or ECMT8_RS21505 | -
D-Lactate dehydrogenase irreversible | 2 Ferricytochrome c + D-lactate => 2 Ferrocytochrome C + 2 proton + Pyruvate | cytosol | 1.1.2.4, 1.1.2.5 | WP_000097369.1 or ECMT8_RS03640 or ECMT8_RS09235 | -
2-aceto-2-hydroxybutanoate synthase | 2-Oxobutanoate + proton + Pyruvate => (S)-2-Aceto-2-hydroxybutanoate + Carbon dioxide | cytosol | 2.2.1.6 | WP_000168480.1 | -
4-hydroxy-2-oxohexanoate pyruvate-lyase (propanal-forming) | Propanal + Pyruvate <=> 4-Hydroxy-2-oxohexanoate | cytosol | - | WP_001013499.1 or ECMT8_RS15985 | -
D-Lactate Dehydrogenase | D-lactate + Nicotinamide adenine dinucleotide <=> proton + Nicotinamide adenine dinucleotide - reduced + Pyruvate | cytosol | 1.1.1.28 | (WP_000097369.1 or ECMT8_RS03640 or ECMT8_RS09235) or (ECMT8_RS03640 or WP_000097369.1 or ECMT8_RS09235) | -
pyruvate formate lyase | Coenzyme A + Pyruvate => Acetyl-CoA + Formate | cytosol | 2.3.1.54 | (ECMT8_RS17715 or ECMT8_RS00690 or ECMT8_RS20660 or ECMT8_RS01510) or (ECMT8_RS17710 or ECMT8_RS01305 or ECMT8_RS00695) | -
acetaldehyde dehydrogenase (acetylating) | Acetaldehyde + Coenzyme A + Nicotinamide adenine dinucleotide <=> Acetyl-CoA + proton + Nicotinamide adenine dinucleotide - reduced | cytosol | 1.2.1.10 | WP_000044314.1 or ECMT8_RS07525 or ECMT8_RS03065 | -
Acetyl-CoA:carbon-dioxide ligase (ADP-forming) | Acetyl-CoA + Carboxybiotin-carboxyl-carrier protein => Holocarboxylase (biotin covalent bound to Lys residue of apoC) + Malonyl-CoA | cytosol | 6.4.1.2 | ECMT8_RS04065 and ECMT8_RS08370 | -
Pyruvate-flavodoxin oxidoreductase (EC 1.2.7.-) | Acetyl-CoA + Carbon dioxide + Reduced ferredoxin <=> Coenzyme A + Oxidized ferredoxin + proton + Pyruvate | cytosol | 1.2.7.1 | ECMT8_RS03625 | -
pyruvate oxidase | Water + Pyruvate + Ubiquinone-8 => Acetate + Carbon dioxide + Ubiquinol-8 | cytosol | 1.2.2.2 | ECMT8_RS01145 | -
acetate kinase | Acetate + ATP <=> Acetyl phosphate + ADP | cytosol | 2.7.2.1 | (WP_000095707.1 or ECMT8_RS20665 or ECMT8_RS08470) or (WP_001297162.1 or ECMT8_RS20665) | -
acylphosphatase (2) | Acetyl phosphate + Water => Acetate + proton + hydrogenphosphate | cytosol | 3.6.1.7 | ECMT8_RS01845 | -
Pyrophosphate:acetate phosphotransferase | Acetate + Diphosphate => Acetyl phosphate + hydrogenphosphate | cytosol | - | WP_000855355.1 or WP_000661649.1 or ECMT8_RS15825 or ECMT8_RS16790 | -
phosphotransacetylase | Acetyl-CoA + hydrogenphosphate <=> Acetyl phosphate + Coenzyme A | cytosol | 2.3.1.8 | ECMT8_RS08465 or WP_000086722.1 | -
pyruvate oxidase | proton + O2 + hydrogenphosphate + Pyruvate => Acetyl phosphate + Carbon dioxide + Hydrogen peroxide | cytosol | 1.2.3.3 | WP_000815368.1 | -
Formate-hydrogen lyase | Formate + proton => Carbon dioxide + Hydrogen | cytosol | 1.2.1.2, 1.12.1.2 | - | -
D-lactate dehydrogenase | D-lactate + Ubiquinone-8 => Pyruvate + Ubiquinol-8 | cytosol | 1.1.2.4 | ECMT8_RS03640 or WP_000097369.1 or ECMT8_RS09235 | -
Lactaldehyde Dehydrogenase | Water + (S)-lactaldehyde + Nicotinamide adenine dinucleotide => 2 proton + L-lactate + Nicotinamide adenine dinucleotide - reduced | cytosol | 1.2.1.22 | ECMT8_RS13680 or ECMT8_RS03790 | -
S lactate acetaldehyde lyase formate forming | L-lactate => Acetaldehyde + Formate | cytosol | - | ECMT8_RS05050 | -
L-Lactate dehydrogenase, irreversible | 2 Ferricytochrome c + L-lactate => 2 Ferrocytochrome C + 2 proton + Pyruvate | cytosol | - | ECMT8_RS12885 | -
L-Lactate dehydrogenase (ubiquinone) | L-lactate + Ubiquinone-8 => Pyruvate + Ubiquinol-8 | cytosol | 1.1.2.3 | ECMT8_RS12885 | -
L-Lactate dehydrogenase (menaquinone) | L-lactate + Menaquinone 8 => Menaquinol 8 + Pyruvate | cytosol | 1.1.2.3 | ECMT8_RS12885 | -
Lactaldehyde reductase (glycolaldehyde) | glycolaldehyde + proton + Nicotinamide adenine dinucleotide - reduced <=> 1,2-Ethanediol + Nicotinamide adenine dinucleotide | cytosol | - | WP_000013588.1 or ECMT8_RS18960 | -
Malic Enzyme (NADP) | L-malate + Nicotinamide adenine dinucleotide phosphate => Carbon dioxide + Nicotinamide adenine dinucleotide phosphate - reduced + Pyruvate | cytosol | 1.1.1.40 | WP_000342642.1 or ECMT8_RS07480 | -
Dihydroxyacetone phosphotransferase | glycerone + Phosphoenolpyruvate => Dihydroxyacetone phosphate + Pyruvate | cytosol | 2.7.1.121 | ECMT8_RS02870 or ECMT8_RS02870 or ECMT8_RS02870 or ECMT8_RS02875 or ECMT8_RS02870 or ECMT8_RS02880 | -
Methylglyoxal Synthase | Dihydroxyacetone phosphate => methylglyoxal + hydrogenphosphate | cytosol | 4.2.3.3 | WP_000424181.1 or ECMT8_RS01820 | -
phosphoenolpyruvate carboxylase | Carbon dioxide + Water + Phosphoenolpyruvate => proton + Oxaloacetate + hydrogenphosphate | cytosol | 4.1.1.31 | WP_001005579.1 or ECMT8_RS17690 | -
Pyrophosphate:oxaloacetate carboxy-lyase (transphosphorylating) | Oxaloacetate + Diphosphate => Carbon dioxide + Phosphoenolpyruvate + hydrogenphosphate | cytosol | - | ECMT8_RS19565 or WP_000122063.1 | -

Subsystem: Pyruvate metabolism